A KEGG organism pathway
Organism: Rhizobium sp. SL42 (Prokaryotes > Bacteria > Alphaproteobacteria > Rhizobium)
The steps and any description are KEGG's general ones. This genome's genes are matched to them by orthology.
Only part of this genome's gene assignments is listed here.

[Reactions]
- 3-Dehydroquinate <=> 3-Dehydroshikimate. 3-Dehydroquinate <=> 3-Dehydroshikimate + H2O (R03084, EC 4.2.1.10). Catalysed by 3-dehydroquinate dehydratase II: aroQ (IM739_10575).

This pathway is Phenylalanine, tyrosine and tryptophan biosynthesis - Rhizobium sp. SL42.
KEGG pathway rhiu00400
Class: Metabolism > Amino acid metabolism
